# RNA degradation - Alteromonas sp. 76-1
KEGG pathway alte03018
Organism: Alteromonas sp. 76-1 (Prokaryotes > Bacteria > other Gammaproteobacteria > Alteromonas)
Genes are placed on KEGG's reference pathway by orthology. The organism may not use every step.
Only part of this genome's gene assignments is listed here.
Class: Genetic Information Processing > Folding, sorting and degradation

Genes
ALT761_00211: ATP-dependent DNA helicase RecQ [K03654; EC 5.6.2.4]
ALT761_00606: ATP-dependent RNA helicase CsdA [K05592; EC 5.6.2.7]
ALT761_03427: ATP-dependent RNA helicase RhlE [K11927; EC 5.6.2.7]
